One subsystem of AGORA2 Vibrio parahaemolyticus AQ3810, a genome-scale metabolic model of Vibrio parahaemolyticus AQ3810, version 2.01: 10 reactions and 16 genes.

1. thiol-containing-reductant:hydroperoxide oxidoreductase
   2 Aryl thiol + Hydroperoxide <-> H2O + alcohol + Oxidized thiol-containing reductant (R-S-S-R)  (cytosol)
   Genes: WP_005457655.1 or WP_005463368.1 or WP_005395542.1 or WP_005488054.1

2. 2-mercaptoethanesulfonate,acetoacetate:NADP+ oxidoreductase
   Acetoacetate + Coenzyme M + NADP+ <-> CO2 + NADPH + 2-(2-Oxopropylthio)ethanesulfonate  (cytosol)
   Genes: WP_005483581.1

3. S-Methyl-3-phospho-1-thio-D-glycerate phosphohydrolase
   H2O + S-Methyl-3-phospho-1-thio-D-glycerate <-> H+ + S-Methyl-1-thio-D-glycerate + phosphate  (cytosol)
   Genes: D030_RS08930 or WP_005468384.1

4. Sulfoacetaldehyde acetyltransferase, EC 2.3.3.15
   phosphate + Sulfoacetaldehyde -> Acetyl phosphate + H+ + Sulfite  (cytosol)
   Genes: D030_RS25275

5. sulfite reductase (NADPH2), EC 1.8.2.2
   3 H2O + Hydrogen sulfide + 3 NADP+ <-> 5 H+ + 3 NADPH + Sulfite  (cytosol)
   Genes: unknown gene and D030_RS11415
   MetaNetX MNXR84247

6. Thiosulfate Sulfurtransferase, EC 2.8.1.1
   hydrogen cyanide + thiosulfate(2-) <-> H+ + Sulfite + thiocyanate  (cytosol)
   Genes: D030_RS11005
   MetaNetX MNXR68599

7. Thiosulfate thiol sulfurtransferase
   2 Reduced glutathione + thiosulfate(2-) <-> Oxidized glutathione + Hydrogen sulfide + Sulfite  (cytosol)
   Genes: D030_RS12690
   MetaNetX MNXR84885

8. Sulfate adenyltransferase, EC 2.7.7.4
   ATP + GTP + H2O + sulfate -> 5-adenylyl sulfate(2-) + GDP + phosphate + Diphosphate  (cytosol)
   Genes: (D030_RS16710 or WP_031843144.1) and D030_RS16705
   MetaNetX MNXR69878

9. AMP,sulfite:thioredoxin-disulfide oxidoreductase(adenosine-5-phosphosulfate-forming), EC 1.8.4.10
   H2O + Phosphoadenosine phosphosulfate + Reduced thioredoxin -> AMP + 2 H+ + phosphate + Sulfite + Oxidized thioredoxin  (cytosol)
   Genes: unknown gene and D030_RS11400
   MetaNetX MNXR81713

10. Thioredoxin reductase (EC 1.8.1.9)
   H+ + NADPH + Oxidized thioredoxin <-> NADP+ + Reduced thioredoxin  (cytosol)
   Genes: D030_RS06235
   MetaNetX MNXR84310

Subsystem: Sulfur metabolism